One subsystem of 378_genome (pavan-kumar-s/community_modelling), a genome-scale metabolic model of an organism or community that the file does not name: 29 reactions and 4 genes.

reaction | equation | compartment | EC | gene rule | PMID
Adenosine 5'-monophosphate phosphohydrolase | H2O + AMP -> Phosphate + Adenosine | cytosol | 3.1.3.5 | NODE_2_276011_276775 | -
Adenosine ribohydrolase | H2O + Adenosine -> Adenine + D-Ribose | cytosol | 3.2.2.1 | NODE_1_179431_180414 | -
Xanthosine ribohydrolase | H2O + Xanthosine <-> D-Ribose + XAN | cytosol | 3.2.2.1 | NODE_1_179431_180414 | -
N-D-ribosylpurine ribohydrolase | H2O + Nebularine <-> D-Ribose + Purine | cytosol | 3.2.2.1 | NODE_1_179431_180414 | -
N-D-ribosylpurine ribohydrolase | H2O + Nebularine <-> Purine + beta-D-Ribofuranose | cytosol | 3.2.2.1 | NODE_1_179431_180414 | -
Adenosine ribohydrolase | H2O + Adenosine <-> Adenine + beta-D-Ribofuranose | cytosol | 3.2.2.1 | NODE_1_179431_180414 | -
Guanosine ribohydrolase | H2O + Guanosine <-> Guanine + beta-D-Ribofuranose | cytosol | 3.2.2.1 | NODE_1_179431_180414 | -
Inosine ribohydrolase | H2O + Inosine <-> HYXN + beta-D-Ribofuranose | cytosol | 3.2.2.1 | NODE_1_179431_180414 | -
Xanthosine ribohydrolase | H2O + Xanthosine <-> XAN + beta-D-Ribofuranose | cytosol | 3.2.2.1 | NODE_1_179431_180414 | -
Cytidine-5'-monophosphate phosphohydrolase | H2O + CMP -> Phosphate + Cytidine | cytosol | 3.1.3.5 | NODE_2_276011_276775 | -
Uridine 5'-monophosphate phosphohydrolase | H2O + UMP -> Phosphate + Uridine | cytosol | 3.1.3.5 | NODE_2_276011_276775 | -
Inosine 5'-monophosphate phosphohydrolase | H2O + IMP -> Phosphate + Inosine | cytosol | 3.1.3.5 | NODE_2_276011_276775 | -
Inosine ribohydrolase | H2O + Inosine -> D-Ribose + HYXN | cytosol | 3.2.2.1 | NODE_1_179431_180414 | -
IMP:NAD+ oxidoreductase | H2O + NAD + IMP <-> H+ + NADH + XMP | cytosol | 1.1.1.205, 1.2.1.14 | NODE_1_2461775_2460312 or NODE_1_1760015_1761457 | -
Xanthosine 5'-phosphate phosphohydrolase | H2O + XMP -> Phosphate + Xanthosine | cytosol | 3.1.3.5 | NODE_2_276011_276775 | -
Guanosine 5'-monophosphate phosphohydrolase | H2O + GMP -> Phosphate + Guanosine | cytosol | 3.1.3.5 | NODE_2_276011_276775 | -
Guanosine ribohydrolase | H2O + Guanosine -> D-Ribose + Guanine | cytosol | 3.2.2.1 | NODE_1_179431_180414 | -
Thymidylate 5'-phosphohydrolase | H2O + dTMP -> Phosphate + Thymidine | cytosol | 3.1.3.5 | NODE_2_276011_276775 | -
2'-Deoxycytidine 5'-monophosphate phosphohydrolase | H2O + dCMP -> Phosphate + Deoxycytidine | cytosol | 3.1.3.5 | NODE_2_276011_276775 | -
2'-Deoxyguanosine 5'-monophosphate phosphohydrolase | H2O + dGMP -> Phosphate + Deoxyguanosine | cytosol | 3.1.3.5 | NODE_2_276011_276775 | -
2'-Deoxyadenosine 5'-monophosphate phosphohydrolase | H2O + dAMP -> Phosphate + Deoxyadenosine | cytosol | 3.1.3.5 | NODE_2_276011_276775 | -
2'-Deoxyuridine 5'-monophosphate phosphohydrolase | H2O + dUMP -> Phosphate + Deoxyuridine | cytosol | 3.1.3.5 | NODE_2_276011_276775 | -
Nicotinamide ribonucleotide phosphohydrolase | H2O + Nicotinamide ribonucleotide -> Phosphate + N-Ribosylnicotinamide | cytosol | 3.1.3.5 | NODE_2_276011_276775 | -
N-Ribosylnicotinamide ribohydrolase | H2O + N-Ribosylnicotinamide -> H+ + D-Ribose + Nicotinamide | cytosol | 3.2.2.1 | NODE_1_179431_180414 | -
N-ribosylnicotinamide ribohydrolase | H2O + N-Ribosylnicotinamide -> H+ + Nicotinamide + beta-D-Ribofuranose | cytosol | 3.2.2.1 | NODE_1_179431_180414 | -
Nicotinate D-ribonucleotide phosphohydrolase | H2O + Nicotinate ribonucleotide -> Phosphate + Nicotinate D-ribonucleoside | cytosol | 3.1.3.5 | NODE_2_276011_276775 | -
5'-ribonucleotide phosphohydrolase | H2O + 5'-Ribonucleotide -> H+ + Phosphate + Ribonucleoside | cytosol | 3.1.3.5 | NODE_2_276011_276775 | -
5'-nucleotidase (dIMP) | H2O + dIMP -> Phosphate + Deoxyinosine | cytosol | 3.1.3.5 | NODE_2_276011_276775 | -
6-thioinosine 5'-monophosphate:NAD+ oxidoreductase | H2O + NAD + 6-Thioinosine 5'-monophosphate <-> H+ + NADH + 6-Thioxanthine 5'-monophosphate | cytosol | 1.1.1.205, 1.2.1.14 | NODE_1_2461775_2460312 or NODE_1_1760015_1761457 | -

Subsystem: adenosine nucleotides degradation I